# Cardiolipin Biosynthesis CL(18:2(9Z,12Z)/18:2(9Z,12Z)/14:0/20:3(11Z,14Z,17Z)) (SMP0295415)

Organism: Mus musculus
Category: Metabolite Pathway / Metabolic

## Description
Cardiolipin (CL) is an important component of the inner mitochondrial membrane where it constitutes about 20% of the total lipid composition. It is essential for the optimal function of numerous enzymes that are involved in mitochondrial energy metabolism (Wikipedia). Cardiolipin biosynthesis occurs mainly in the mitochondria, but there also exists an alternative synthesis route for CDP-diacylglycerol that takes place in the endoplasmic reticulum. This second route may supplement this pathway. All membrane-localized enzymes are coloured dark green in the image. First, dihydroxyacetone phosphate (or glycerone phosphate) from glycolysis is used by the cytosolic enzyme glycerol-3-phosphate dehydrogenase [NAD(+)] to synthesize sn-glycerol 3-phosphate. Second, the mitochondrial outer membrane enzyme glycerol-3-phosphate acyltransferase esterifies an acyl-group to the sn-1 position of sn-glycerol 3-phosphate to form 1-acyl-sn-glycerol 3-phosphate (lysophosphatidic acid or LPA). Third, the enzyme 1-acyl-sn-glycerol-3-phosphate acyltransferase converts LPA into phosphatidic acid (PA or 1,2-diacyl-sn-glycerol 3-phosphate) by esterifying an acyl-group to the sn-2 position of the glycerol backbone. PA is then transferred to the inner mitochondrial membrane to continue cardiolipin synthesis. Fourth, magnesium-dependent phosphatidate cytidylyltransferase catalyzes the conversion of PA into CDP-diacylglycerol. Fifth, CDP-diacylglycerol--glycerol-3-phosphate 3-phosphatidyltransferase synthesizes phosphatidylglycerophosphate (PGP). Sixth, phosphatidylglycerophosphatase and protein-tyrosine phosphatase dephosphorylates PGP to form phosphatidylglycerol (PG). Last, cardiolipin synthase catalyzes the synthesis of cardiolipin by transferring a phosphatidyl group from a second CDP-diacylglycerol to PG. It requires a divalent metal cation cofactor.

## Proteins
Glycerol-3-phosphate dehydrogenase [NAD(+)], cytoplasmic (Gpd1, P13707); Glycerol-3-phosphate dehydrogenase [NAD(+)], cytoplasmic (Gpd1, Q5DTS5); 1-Acyl-sn-glycerol-3-phosphate acyltransferase epsilon (Agpat5, Q9D1E8); 1-acyl-sn-glycerol-3-phosphate acyltransferase epsilon (Agpat5, Q8CGN6); Phosphatidate cytidylyltransferase 2 (Cds2, Q99L43); Phosphatidate cytidylyltransferase 2 (Cds2, Q6NSU1); CDP-diacylglycerol--glycerol-3-phosphate 3-phosphatidyltransferase, mitochondrial (Pgs1, Q8BHF7); CDP-diacylglycerol--glycerol-3-phosphate 3-phosphatidyltransferase, mitochondrial (Pgs1, Q8R4R7); Phosphatidylglycerophosphatase and protein-tyrosine phosphatase 1 (Ptpmt1, Q66GT5); Phosphatidylglycerophosphatase and protein-tyrosine phosphatase 1 (Ptpmt1, Q9D622); Glycerol-3-phosphate acyltransferase; Cardiolipin synthase

## Genes in the diagram
Gpam, Crls1

## Metabolites
CDP-DG(18:2(9Z,12Z)/18:2(9Z,12Z)); Coenzyme A; Cytidine monophosphate; Cytidine triphosphate; Dihydroxyacetone phosphate; Glycerol 3-phosphate; Hydrogen Ion; Linoleoyl-CoA; LysoPA(18:2(9Z,12Z)/0:0); NAD; NADH; PA(18:2(9Z,12Z)/18:2(9Z,12Z)); PG(16:0/16:0); PGP(18:2(9Z,12Z)/18:2(9Z,12Z)); Phosphate; Pyrophosphate; Water

## Reactions among these elements
1. Dihydroxyacetone phosphate + NADH => Glycerol 3-phosphate + NAD; catalyst: Glycerol-3-phosphate dehydrogenase [NAD(+)], cytoplasmic (Gpd1)
2. Linoleoyl-CoA + Glycerol 3-phosphate => Coenzyme A + LysoPA(18:2(9Z,12Z)/0:0); catalyst: Glycerol-3-phosphate acyltransferase (Gpam), glycerol-3-phosphate acyltransferase
3. LysoPA(18:2(9Z,12Z)/0:0) + Linoleoyl-CoA => PA(18:2(9Z,12Z)/18:2(9Z,12Z)) + Coenzyme A; catalyst: 1-Acyl-sn-glycerol-3-phosphate acyltransferase epsilon (Agpat5)
4. Cytidine triphosphate + PA(18:2(9Z,12Z)/18:2(9Z,12Z)) => Pyrophosphate + CDP-DG(18:2(9Z,12Z)/18:2(9Z,12Z)); catalyst: Phosphatidate cytidylyltransferase 2 (Cds2)
5. CDP-DG(18:2(9Z,12Z)/18:2(9Z,12Z)) + Glycerol 3-phosphate => PGP(18:2(9Z,12Z)/18:2(9Z,12Z)) + Cytidine monophosphate; catalyst: CDP-diacylglycerol--glycerol-3-phosphate 3-phosphatidyltransferase, mitochondrial (Pgs1)

## References
PMID 3027100, PMID 3755721, PMID 3015943, PMID 1721057, PMID 16682971, PMID 16141072